# Cardiolipin Biosynthesis CL(18:1(11Z)/16:1(9Z)/22:5(7Z,10Z,13Z,16Z,19Z)/22:5(4Z,7Z,10Z,13Z,16Z)) (SMP0069951, PW070965)

Organism: Mus musculus
Category: Metabolic
Propagated by homology from PW029369

## Summary
Cardiolipin (CL) is an important component of the inner mitochondrial membrane where it constitutes about 20% of the total lipid composition. It is essential for the optimal function of numerous enzymes that are involved in mitochondrial energy metabolism (Wikipedia). Cardiolipin biosynthesis occurs mainly in the mitochondria, but there also exists an alternative synthesis route for CDP-diacylglycerol that takes place in the endoplasmic reticulum. This second route may supplement this pathway. All membrane-localized enzymes are coloured dark green in the image. First, dihydroxyacetone phosphate (or glycerone phosphate) from glycolysis is used by the cytosolic enzyme glycerol-3-phosphate dehydrogenase [NAD(+)] to synthesize sn-glycerol 3-phosphate. Second, the mitochondrial outer membrane enzyme glycerol-3-phosphate acyltransferase esterifies an acyl-group to the sn-1 position of sn-glycerol 3-phosphate to form 1-acyl-sn-glycerol 3-phosphate (lysophosphatidic acid or LPA). Third, the enzyme 1-acyl-sn-glycerol-3-phosphate acyltransferase converts LPA into phosphatidic acid (PA or 1,2-diacyl-sn-glycerol 3-phosphate) by esterifying an acyl-group to the sn-2 position of the glycerol backbone. PA is then transferred to the inner mitochondrial membrane to continue cardiolipin synthesis. Fourth, magnesium-dependent phosphatidate cytidylyltransferase catalyzes the conversion of PA into CDP-diacylglycerol. Fifth, CDP-diacylglycerol--glycerol-3-phosphate 3-phosphatidyltransferase synthesizes phosphatidylglycerophosphate (PGP). Sixth, phosphatidylglycerophosphatase and protein-tyrosine phosphatase dephosphorylates PGP to form phosphatidylglycerol (PG). Last, cardiolipin synthase catalyzes the synthesis of cardiolipin by transferring a phosphatidyl group from a second CDP-diacylglycerol to PG. It requires a divalent metal cation cofactor.

## Proteins
Glycerol-3-phosphate acyltransferase 1, mitochondrial (Gpam, Q61586); Phosphatidylglycerophosphatase and protein-tyrosine phosphatase 1 (Ptpmt1, Q66GT5); CDP-diacylglycerol--glycerol-3-phosphate 3-phosphatidyltransferase, mitochondrial (Pgs1, Q8BHF7); Phosphatidate cytidylyltransferase 2 (Cds2, Q99L43); 1-acyl-sn-glycerol-3-phosphate acyltransferase epsilon (Agpat5, Q9D1E8); Cardiolipin synthase (CMP-forming) (Crls1, Q80ZM8); Glycerol-3-phosphate dehydrogenase [NAD(+)], cytoplasmic (Gpd1, P13707)

## Metabolites
CDP-DG(18:1(11Z)/16:1(9Z)); CDP-DG(22:5(7Z,10Z,13Z,16Z,19Z)/22:5(4Z,7Z,10Z,13Z,16Z)); CL(18:1(11Z)/16:1(9Z)/22:5(7Z,10Z,13Z,16Z,19Z)/22:5(4Z,7Z,10Z,13Z,16Z)); Coenzyme A; Cytidine monophosphate; Cytidine triphosphate; Dihydroxyacetone phosphate; Glycerol 3-phosphate; Hydrogen Ion; LPA(18:1(11Z)/0:0); NAD; NADH; PA(18:1(11Z)/16:1(9Z)); PG(18:1(11Z)/16:1(9Z)); PGP(18:1(11Z)/16:1(9Z)); Palmitoleyl-CoA; Phosphate; Pyrophosphate; Water; cis-Vaccenoyl-CoA

## Steps
1. NADH + Dihydroxyacetone phosphate + Hydrogen Ion => NAD + Glycerol 3-phosphate; catalysed by Glycerol-3-phosphate dehydrogenase [NAD(+)], cytoplasmic (Gpd1)
2. Glycerol 3-phosphate + cis-Vaccenoyl-CoA => Coenzyme A + LPA(18:1(11Z)/0:0); catalysed by Glycerol-3-phosphate acyltransferase 1, mitochondrial (Gpam)
3. Palmitoleyl-CoA + LPA(18:1(11Z)/0:0) => Coenzyme A + PA(18:1(11Z)/16:1(9Z)); catalysed by 1-acyl-sn-glycerol-3-phosphate acyltransferase epsilon (Agpat5)
4. Transport: PA(18:1(11Z)/16:1(9Z)) [Mitochondrial Outer Membrane] => PA(18:1(11Z)/16:1(9Z)) [Mitochondrial Inner Membrane]
5. Cytidine triphosphate + PA(18:1(11Z)/16:1(9Z)) => CDP-DG(18:1(11Z)/16:1(9Z)) + Pyrophosphate; catalysed by Phosphatidate cytidylyltransferase 2 (Cds2); EC 2.7.7.41
6. CDP-DG(18:1(11Z)/16:1(9Z)) + Glycerol 3-phosphate => Cytidine monophosphate + PGP(18:1(11Z)/16:1(9Z)); catalysed by CDP-diacylglycerol--glycerol-3-phosphate 3-phosphatidyltransferase, mitochondrial (Pgs1); EC 2.7.8.5
7. Water + PGP(18:1(11Z)/16:1(9Z)) => PG(18:1(11Z)/16:1(9Z)) + Phosphate; catalysed by Phosphatidylglycerophosphatase and protein-tyrosine phosphatase 1 (Ptpmt1)
8. PG(18:1(11Z)/16:1(9Z)) + CDP-DG(22:5(7Z,10Z,13Z,16Z,19Z)/22:5(4Z,7Z,10Z,13Z,16Z)) => Cytidine monophosphate + CL(18:1(11Z)/16:1(9Z)/22:5(7Z,10Z,13Z,16Z,19Z)/22:5(4Z,7Z,10Z,13Z,16Z)); catalysed by Cardiolipin synthase (CMP-forming) (Crls1)

## Linked pathways
Glycolysis via Dihydroxyacetone phosphate

## References
PMID 22409430